One subsystem of Model Exported from COBRA Toolbox (emilpaulitz/PCM), a genome-scale metabolic model of an organism or community that the file does not name: 15 reactions and 8 genes.

reaction | equation | compartment | EC | gene rule | PMID
1-(5-phospho-D-ribosyl)-ATP:diphosphate phospho-alpha-D-ribosyl-transferase | Diphosphate, Pyrophosphate + 1-(5-Phospho-D-ribosyl)-ATP + 3.83395 prot_G00243 → Adenosine 5-triphosphate + 6 H+, proton + 5-Phosphoribosyl 1-pyrophosphate | chloroplast | 2.4.2.17 | ATShahdara_1G18540 | -
1-(5-phospho-D-ribosyl)-ATP:diphosphate phospho-alpha-D-ribosyl-transferase (reversible) | Adenosine 5-triphosphate + 6 H+, proton + 5-Phosphoribosyl 1-pyrophosphate + 3.83395 prot_G00243 → Diphosphate, Pyrophosphate + 1-(5-Phospho-D-ribosyl)-ATP | chloroplast | 2.4.2.17 | ATShahdara_1G18540 | -
1-(5-phospho-D-ribosyl)-ATP:diphosphate phospho-alpha-D-ribosyl-transferase | Diphosphate, Pyrophosphate + 1-(5-Phospho-D-ribosyl)-ATP + 3.81934 prot_G00027 → Adenosine 5-triphosphate + 6 H+, proton + 5-Phosphoribosyl 1-pyrophosphate | chloroplast | 2.4.2.17 | ATShahdara_1G52400 | -
1-(5-phospho-D-ribosyl)-ATP:diphosphate phospho-alpha-D-ribosyl-transferase (reversible) | Adenosine 5-triphosphate + 6 H+, proton + 5-Phosphoribosyl 1-pyrophosphate + 3.81934 prot_G00027 → Diphosphate, Pyrophosphate + 1-(5-Phospho-D-ribosyl)-ATP | chloroplast | 2.4.2.17 | ATShahdara_1G52400 | -
Phosphoribosyl-ATP pyrophosphohydrolase | H2O, water + 1-(5-Phospho-D-ribosyl)-ATP + 0.0140483 prot_G00154 → Diphosphate, Pyrophosphate + 3 H+, proton + Phosphoribosyl-AMP | chloroplast | 3.6.1.31 | ATShahdara_1G38430 | -
5-Amino-2-oxopentanoate:2-oxoglutarate aminotransferase | alpha-Ketoglutarate, 2-Oxoglutarate + H+, proton + L-Histidinol phosphate + 0.0235844 prot_G00110 → Glutamate + 3-(Imidazol-4-yl)-2-oxopropyl phosphate | chloroplast | 2.6.1.9 | ATShahdara_1G64260 | -
5-Amino-2-oxopentanoate:2-oxoglutarate aminotransferase (reversible) | Glutamate + 3-(Imidazol-4-yl)-2-oxopropyl phosphate + 0.00324095 prot_G00110 → alpha-Ketoglutarate, 2-Oxoglutarate + H+, proton + L-Histidinol phosphate | chloroplast | 2.6.1.9 | ATShahdara_1G64260 | -
5-Amino-2-oxopentanoate:2-oxoglutarate aminotransferase | alpha-Ketoglutarate, 2-Oxoglutarate + H+, proton + L-Histidinol phosphate + 0.0254903 prot_G01556 → Glutamate + 3-(Imidazol-4-yl)-2-oxopropyl phosphate | chloroplast | 2.6.1.9 | ATShahdara_5G18650 | -
5-Amino-2-oxopentanoate:2-oxoglutarate aminotransferase (reversible) | Glutamate + 3-(Imidazol-4-yl)-2-oxopropyl phosphate + 0.00350287 prot_G01556 → alpha-Ketoglutarate, 2-Oxoglutarate + H+, proton + L-Histidinol phosphate | chloroplast | 2.6.1.9 | ATShahdara_5G18650 | -
L-histidinol-phosphate phosphohydrolase | H2O, water + L-Histidinol phosphate + 0.447731 prot_standard → Orthophosphate + 2 H+, proton + L-histidinol | chloroplast | 3.1.3.15 | - | -
1-(5-phospho-D-ribosyl)-AMP 1,6-hydrolase | H2O, water + Phosphoribosyl-AMP + 0.745932 prot_G00154 → 5-(5-Phospho-D-ribosylaminoformimino)-1-(5-phosphoribosyl)-imidazole-4-carboxamide | chloroplast | 3.5.4.19 | ATShahdara_1G38430 | -
N-(5'-phospho-D-ribosylformimino)-5-amino-1- (5''-phospho-D-ribosyl)-4-imidazolecarboxamide ketol-isomerase; | 5-(5-Phospho-D-ribosylaminoformimino)-1-(5-phosphoribosyl)-imidazole-4-carboxamide + 0.447731 prot_standard → N-(5'-Phospho-D-1'-ribulosylformimino)-5-amino-1-(5''-phospho-D-ribosyl)-4-imidazolecarboxamide | chloroplast | 5.3.1.16 | - | -
5-[(5-phospho-1-deoxy-D-ribulos-1-ylamino)methylideneamino]-1-(5-phospho-beta-D-ribosyl)imidazole-4-carboxamide D-erythro-1-(imidazol-4-yl)glycerol 3-phosphate-lyase (L-glutamine-hydrolysing; 5-amino-1-(5-phospho-beta-D-ribosyl)imidazole-4-carboxamide-forming) | Glutamine + N-(5'-Phospho-D-1'-ribulosylformimino)-5-amino-1-(5''-phospho-D-ribosyl)-4-imidazolecarboxamide + 1.81741 prot_G01071 → Glutamate + 3 H+, proton + D-erythro-1-(Imidazol-4-yl)glycerol 3-phosphate + 5-amino-1-(5-phospho-D-ribosyl)imidazole-4-carboxamide | chloroplast | 4.3.2.10 | ATShahdara_4G33840 | -
D-erythro-1-(Imidazol-4-yl)glycerol 3-phosphate hydro-lyase | D-erythro-1-(Imidazol-4-yl)glycerol 3-phosphate + 0.00811194 prot_G00824 → H2O, water + 3-(Imidazol-4-yl)-2-oxopropyl phosphate | chloroplast | 4.2.1.19 | ATShahdara_3G31720 | -
D-erythro-1-(Imidazol-4-yl)glycerol 3-phosphate hydro-lyase | D-erythro-1-(Imidazol-4-yl)glycerol 3-phosphate + 0.00682722 prot_G01158 → H2O, water + 3-(Imidazol-4-yl)-2-oxopropyl phosphate | chloroplast | 4.2.1.19 | ATShahdara_4G21990 | -

Subsystem: Histidine metabolism